Model Exported from COBRA Toolbox (LucianaMartins26/DielModels): Starch and sucrose metabolism
Organism: an organism or community that the file does not name
31 reactions and 166 genes.
The model file names no subsystems; reactions are grouped by the subsystem or pathway that their identifiers have in BiGG, VMH, KEGG or MetaCyc, so a group may be only a fragment of its pathway.

reaction | equation | compartment | EC | gene rule | PMID
UDPglucose:D-fructose-6-phosphate 2-alpha-D-glucosyltransferase | UDP_glucose + D_Fructose 6_phosphate <=> UDP + Sucrose 6'_phosphate | cytosol | - | 102577833 and 102604080 and 102581151 and 102604041 | -
UDPglucuronate 4-epimerase | UDP_glucuronate <=> UDP_D_galacturonate | cytosol | - | 102586200 and 102583053 and 102582871 and 102581178 and 102581503 and 102591087 and 102603120 and 102587896 and 102600578 and 102582872 | -
UDP-D-galacturonate:1,4-alpha-poly-D-galacturonate | UDP_D_galacturonate => UDP + Methyl-esterified-homogalacturonan | cytosol | - | 102579048 and 102594635 and 102585022 and 102585279 and 102604438 and 102604930 and 102582368 and 102593929 and 102603568 and 102591597 and 102590887 and 102590427 and 102602542 and 102595127 and 102598358 and 102597313 and 102606291 | -
R06088 | H2O + Sucrose <=> alpha_D_Glucose + beta_D_Fructose | cytosol | - | (102597879 and 102581005) or (102591602 and 102604560 and 102604100 and 102577489 and 102604230 and 102581558 and 102595603 and 102595942 and 102594044 and 102584355 and 102603762) | -
ATP:D-fructose 6-phosphotransferase | ATP + beta_D_Fructose <=> ADP + beta_D_Fructose 6_phosphate | cytosol | - | (102577690 and 102580689 and 102577859 and 102584320 and 102604144 and 102605773) or (102577816 and 102585347 and 102596394 and 102593836 and 102579374) | -
1,3-beta-D-Glucan glucanohydrolase | H2O => D_Glucose | cytosol | - | (102600683 and 102581946 and 102581557) or 102601178 or (102588604 and 102594923 and 102597712 and 102584756 and 102591150) | -
D-Xylose xylohydrolase | D_Xylose <=> H2O | cytosol | - | 102598234 and 102589670 | -
UDP-glucose:glycogen 4-alpha-D-glucosyltransferase | UDP_glucose => UDP + Cellulose | cytosol | - | - | -
1,4-(1,3-1,4)-beta-D-Glucan 4-glucanohydrolase | H2O + Cellulose => Cellobiose | cytosol | - | 102589466 and 102579821 | -
beta-D-Glucoside glucohydrolase | H2O + Cellobiose => 2 beta_D_Glucose | cytosol | - | (102597190 and 102601570 and 102606299 and 102603190 and 102587220 and 102585327 and 102602430 and 102593844 and 102588295 and 102580126) or (102583088 and 102587222 and 102592848 and 102586879 and 102586545 and 102599864 and 102584844 and 102593436 and 102602599 and 102593011) or (102588353 and 102588686 and 102579818 and 102605187 and 102604517 and 102584301 and 102589015 and 102582742 and 107060801 and 102582394 and 102591084) | -
1,4-beta-D-Glucan glucohydrolase | H2O + Cellulose => beta_D_Glucose | cytosol | - | (102597190 and 102601570 and 102606299 and 102603190 and 102587220 and 102585327 and 102602430 and 102593844 and 102588295 and 102580126) or (102583088 and 102587222 and 102592848 and 102586879 and 102586545 and 102599864 and 102584844 and 102593436 and 102602599 and 102593011) or (102588353 and 102588686 and 102579818 and 102605187 and 102604517 and 102584301 and 102589015 and 102582742 and 107060801 and 102582394 and 102591084) | -
UDPglucose:D-fructose 2-alpha-D-glucosyltransferase | UDP_glucose + D_Fructose => UDP + Sucrose | cytosol | - | 102577594 and 102588355 and 102582945 and 102577575 and 102586510 and 102577712 | -
R06088 | H2O + Sucrose => alpha_D_Glucose + beta_D_Fructose | cytosol | - | (102597879 and 102581005) or (102591602 and 102604560 and 102604100 and 102577489 and 102604230 and 102581558 and 102595603 and 102595942 and 102594044 and 102584355 and 102603762) | -
UDP-D-glucuronate carboxy-lyase | UDP_glucuronate => UDP_D_xylose + CO2 | cytosol | - | (102592210 and 102596897 and 102586819 and 102589759 and 102593324 and 102595776 and 102598343 and 102606064 and 102592280) or (102577867 and 102597534 and 102587281) | -
UDP-D-xylose:1,4-beta-D-xylan 4-beta-D-xylosyltransferase | UDP_D_xylose <=> UDP | cytosol | - | 102583574 | -
Sucrose 6-phosphate fructohydrolase | H2O + Sucrose 6_phosphate => alpha_D_Glucose 6_phosphate + beta_D_Fructose | cytosol | - | 102591602 and 102604560 and 102604100 and 102577489 and 102604230 and 102581558 and 102595603 and 102595942 and 102594044 and 102584355 and 102603762 | -
R06226 | UDP_glucose + alpha_D_Glucose 6_phosphate => UDP + alpha,alpha'_Trehalose 6_phosphate | cytosol | - | 102605988 and 102585196 and 102578346 and 102586120 and 102588468 and 102597579 and 102580076 and 102597825 and 102586734 and 102583599 and 107058011 | -
alpha,alpha-Trehalose-6-phosphate phosphoglucohydrolase | H2O + alpha,alpha'_Trehalose 6_phosphate => D_Glucose + D_Glucose 6_phosphate | cytosol | - | - | -
Trehalose-6-phosphate phosphohydrolase | H2O + alpha,alpha'_Trehalose 6_phosphate => Orthophosphate + alpha,alpha_Trehalose | cytosol | - | (102592898 and 102602183 and 102598822 and 102580818 and 102580140 and 102584086 and 102602255 and 102591031 and 102580647) or (102605988 and 102585196 and 102578346 and 102586120 and 102588468 and 102597579 and 102580076 and 102597825 and 102586734 and 102583599 and 107058011) | -
alpha,alpha-Trehalose glucohydrolase | H2O + alpha,alpha_Trehalose => 2 D_Glucose | cytosol | - | 102579182 | -
ATP:alpha-D-glucose-1-phosphate adenyltransferase | ATP + D_Glucose 1_phosphate => Diphosphate + ADP_glucose | cytosol | - | 102582750 and 102577790 and 102598180 and 102591766 and 102592916 and 102600909 | -
ADP-glucose:1,4-alpha-D-glucan 4-alpha-D-glucosyltransferase | ADP_glucose => ADP + Amylose | cytosol | - | 102583115 and 102600045 and 102579881 | -
1,4-alpha-D-Glucan:1,4-alpha-D-glucan | Amylose => starch | cytosol | - | 102596498 and 102590711 and 102603708 | -
1,4-alpha-D-Glucan:orthophosphate alpha-D-glucosyltransferase | Orthophosphate + starch => D_Glucose 1_phosphate + Amylose | cytosol | - | 102603391 and 102577532 and 102596766 and 102578187 | -
1,4-alpha-D-Glucan maltohydrolase | starch => Maltose + Maltodextrin | cytosol | - | 102584887 and 102594291 and 102577806 and 102598794 and 102593066 | -
alpha-D-Glucoside glucohydrolase | H2O + Maltose => 2 alpha_D_Glucose | cytosol | - | 102597879 and 102581005 | -
1,4-alpha-D-Glucan:1,4-alpha-D-glucan 4-alpha-D-glycosyltransferase | Maltose => alpha_D_Glucose + Amylose | cytosol | - | 102595076 and 102577807 | -
1,4-alpha-D-Glucan glucanohydrolase | H2O + starch => Dextrin | cytosol | - | 102598863 and 102577485 and 102582328 | -
ADPglucose sugarphosphohydrolase | H2O + ADP_glucose => AMP + D_Glucose 1_phosphate | cytosol | - | 102598696 | -
UDPglucose:phenol beta-D-glucosyltransferase | UDP_glucose + ROH => UDP + D_Glucoside | cytosol | - | - | -
D-Glucoside glucohydrolase | H2O + D_Glucoside => alpha_D_Glucose + ROH | cytosol | - | (102597190 and 102601570 and 102606299 and 102603190 and 102587220 and 102585327 and 102602430 and 102593844 and 102588295 and 102580126) or (102583088 and 102587222 and 102592848 and 102586879 and 102586545 and 102599864 and 102584844 and 102593436 and 102602599 and 102593011) or (102588353 and 102588686 and 102579818 and 102605187 and 102604517 and 102584301 and 102589015 and 102582742 and 107060801 and 102582394 and 102591084) | -

Genes: 102577833, 102604080, 102581151, 102604041, 102586200, 102583053, 102582871, 102581178, 102581503, 102591087, 102603120, 102587896, 102600578, 102582872, 102577690, 102580689, 102577859, 102584320, 102604144, 102605773, 102577816, 102585347, 102596394, 102593836, 102579374, 102582750, 102577790, 102598180, 102591766, 102592916, 102600909, 102597879, 102581005, 102591602, 102604560, 102604100, 102577489, 102604230, 102581558, 102595603, 102595942, 102594044, 102584355, 102603762, 102600683, 102581946, 102581557, 102601178, 102588604, 102594923, 102597712, 102584756, 102591150, 102598234, 102589670, 102583574, 102605988, 102585196, 102578346, 102586120, 102588468, 102597579, 102580076, 102597825, 102586734, 102583599, 107058011, 102592898, 102602183, 102598822, 102580818, 102580140, 102584086, 102602255, 102591031, 102580647, 102579182, 102589466, 102579821, 102597190, 102601570, 102606299, 102603190, 102587220, 102585327, 102602430, 102593844, 102588295, 102580126, 102583088, 102587222, 102592848, 102586879, 102586545, 102599864, 102584844, 102593436, 102602599, 102593011, 102588353, 102588686, 102579818, 102605187, 102604517, 102584301, 102589015, 102582742, 107060801, 102582394, 102591084, 102595076, 102577807, 102577594, 102588355, 102582945, 102577575, 102586510, 102577712, 102592210, 102596897, 102586819, 102589759, 102593324, 102595776, 102598343, 102606064, 102592280, 102577867, 102597534, 102587281, 102579048, 102594635, 102585022, 102585279, 102604438, 102604930, 102582368, 102593929, 102603568, 102591597, 102590887, 102590427, 102602542, 102595127, 102598358, 102597313, 102606291, 102583115, 102600045, 102579881, 102598696, 102596498, 102590711, 102603708, 102603391, 102577532, 102596766, 102578187, 102584887, 102594291, 102577806, 102598794, 102593066, 102598863, 102577485, 102582328